Aminoacyl-tRNA biosynthesis in Prevotella sp. CAG:1320 (metagenomic species pangenome msp_1045)
Subsystem of Gut microbiome atlas model msp_1045, a genome-scale metabolic model of Prevotella sp. CAG:1320 (metagenomic species pangenome msp_1045). It holds 18 reactions.
The model file names no subsystems; reactions are grouped by the subsystem or pathway that their identifiers have in BiGG, VMH, KEGG or MetaCyc, so a group may be only a fragment of its pathway.

- ATP + H+ + L-Tyrosine + tRNA(Tyr) -> PPi + AMP + L-Tyrosyl-tRNA(Tyr) in the cytosol. L-Tyrosine:tRNA(Tyr) ligase (AMP-forming) (EC 6.1.1.1), no gene assigned.
- ATP + L-Alanine + H+ + tRNA(Ala) -> PPi + AMP + L-Alanyl-tRNA in the cytosol. L-Alanine:tRNA(Ala) ligase (AMP-forming) (EC 6.1.1.7), no gene assigned.
- ATP + L-Arginine + H+ + tRNA(Arg) -> PPi + AMP + L-Arginyl-tRNA in the cytosol. L-Arginine:tRNA(Arg) ligase (AMP-forming) (EC 6.1.1.19), no gene assigned.
- ATP + H+ + L-Asparagine + tRNA(Asn) -> PPi + AMP + Asn-tRNA(Asn) in the cytosol. L-Asparagine:tRNA(Asn) ligase (AMP-forming) (EC 6.1.1.22), no gene assigned.
- ATP + H+ + L-Cysteine + tRNA(Cys) -> PPi + AMP + L-Cysteinyl-tRNA(Cys) in the cytosol. L-Cysteine:tRNA(Cys) ligase (AMP-forming) (EC 6.1.1.16), no gene assigned.
- ATP + L-Glutamine + H+ + tRNA(Gln) -> PPi + AMP + Gln-tRNA(Gln) in the cytosol. L-Glutamine:tRNA(Gln) ligase (AMP-forming) (EC 6.1.1.18), no gene assigned.
- ATP + Glycine + H+ + tRNA(Gly) -> PPi + AMP + Glycyl-tRNA(Gly) in the cytosol. Glycine:tRNA(Gly) ligase (AMP-forming) (EC 6.1.1.14), no gene assigned.
- ATP + H+ + L-Histidine + tRNA(His) -> PPi + AMP + L-Histidyl-tRNA(His) in the cytosol. L-Histidine:tRNA(His) ligase (AMP-forming) (EC 6.1.1.21), no gene assigned.
- ATP + H+ + L-Isoleucine + tRNA(Ile) -> PPi + AMP + L-Isoleucyl-tRNA(Ile) in the cytosol. L-Isoleucine:tRNA(Ile) ligase (AMP-forming) (EC 6.1.1.5), no gene assigned.
- ATP + H+ + L-Leucine + tRNA(Leu) -> PPi + AMP + L-Leucyl-tRNA in the cytosol. L-Leucine:tRNA(Leu) ligase (AMP-forming) (EC 6.1.1.4), no gene assigned.
- ATP + L-Methionine + H+ + tRNA(Met) -> PPi + AMP + L-Methionyl-tRNA in the cytosol. L-Methionine:tRNAMet ligase (AMP-forming) (EC 6.1.1.10), no gene assigned.
- ATP + L-Phenylalanine + H+ + tRNA(Phe) -> PPi + AMP + L-Phenylalanyl-tRNA(Phe) in the cytosol. L-Phenylalanine:tRNA(Ala) ligase (AMP-forming) (EC 6.1.1.20), no gene assigned.
- ATP + H+ + L-Proline + tRNA(Pro) -> PPi + AMP + L-Prolyl-tRNA(Pro) in the cytosol. L-Proline:tRNA(Pro) ligase (AMP-forming) (EC 6.1.1.15), no gene assigned.
- ATP + L-Serine + tRNA(Ser) -> PPi + AMP + L-Seryl-tRNA(Ser) in the cytosol. L-Serine:tRNA(Ser) ligase (AMP-forming) (EC 6.1.1.11), no gene assigned.
- ATP + L-Threonine + tRNA(Thr) -> PPi + AMP + L-Threonyl-tRNA(Thr) in the cytosol. L-Threonine:tRNA(Thr) ligase (AMP-forming) (EC 6.1.1.3), no gene assigned.
- ATP + L-Tryptophan + H+ + tRNA(Trp) -> PPi + AMP + L-Tryptophanyl-tRNA(Trp) in the cytosol. L-Tryptophan -tRNA(Trp) ligase (AMP-forming) (EC 6.1.1.2), no gene assigned.
- ATP + H+ + L-Valine + tRNA(Val) -> PPi + AMP + L-Valyl-tRNA(Val) in the cytosol. L-Valine:tRNAVal ligase (AMP-forming) (EC 6.1.1.9), no gene assigned.
- ATP + L-Aspartate + H+ + tRNA(Asp) -> PPi + AMP + L-Aspartyl-tRNA(Asp) in the cytosol. L-Aspartate:tRNA(Asp) ligase (AMP-forming) (EC 6.1.1.12, 6.1.1.23), no gene assigned.